# Lysine biosynthesis - Mesorhizobium sp. J8
KEGG pathway mesj00300
Organism: Mesorhizobium sp. J8 (Prokaryotes > Bacteria > Alphaproteobacteria > Mesorhizobium)
Genes are placed on KEGG's reference pathway by orthology. The organism may not use every step.
Class: Metabolism > Amino acid metabolism

## Lysine biosynthesis, succinyl-DAP pathway, aspartate => lysine (module M00016, complete in this genome)
1) L-Aspartate => 4-Phospho-L-aspartate. ATP + L-Aspartate <=> ADP + 4-Phospho-L-aspartate (R00480, EC 2.7.2.4). Catalysed by aspartate kinase: MJ8_56540.
2) 4-Phospho-L-aspartate => L-Aspartate 4-semialdehyde. L-Aspartate 4-semialdehyde + Orthophosphate + NADP+ <=> 4-Phospho-L-aspartate + NADPH + H+ (R02291, EC 1.2.1.11). Catalysed by aspartate-semialdehyde dehydrogenase: MJ8_63190.
3) L-Aspartate 4-semialdehyde => (2S,4S)-4-Hydroxy-2,3,4,5-tetrahydrodipicolinate. L-Aspartate 4-semialdehyde + Pyruvate <=> (2S,4S)-4-Hydroxy-2,3,4,5-tetrahydrodipicolinate + H2O (R10147, EC 4.3.3.7). Catalysed by 4-hydroxy-tetrahydrodipicolinate synthase: MJ8_14610, MJ8_21290, MJ8_39240.
4) (2S,4S)-4-Hydroxy-2,3,4,5-tetrahydrodipicolinate => 2,3,4,5-Tetrahydrodipicolinate. 2,3,4,5-Tetrahydrodipicolinate + NAD+ + H2O <=> (2S,4S)-4-Hydroxy-2,3,4,5-tetrahydrodipicolinate + NADH + H+ (R04198, EC 1.17.1.8). Catalysed by 4-hydroxy-tetrahydrodipicolinate reductase: MJ8_00340, MJ8_23140. Alternatively: 2,3,4,5-Tetrahydrodipicolinate + NADP+ + H2O <=> (2S,4S)-4-Hydroxy-2,3,4,5-tetrahydrodipicolinate + NADPH + H+ (R04199, EC 1.17.1.8). Catalysed by 4-hydroxy-tetrahydrodipicolinate reductase: MJ8_00340, MJ8_23140.
5) 2,3,4,5-Tetrahydrodipicolinate => N-Succinyl-2-L-amino-6-oxoheptanedioate. Succinyl-CoA + 2,3,4,5-Tetrahydrodipicolinate + H2O <=> CoA + N-Succinyl-2-L-amino-6-oxoheptanedioate (R04365, EC 2.3.1.117). Catalysed by 2,3,4,5-tetrahydropyridine-2,6-dicarboxylate N-succinyltransferase: MJ8_01490.
6) N-Succinyl-2-L-amino-6-oxoheptanedioate <=> N-Succinyl-LL-2,6-diaminoheptanedioate. N-Succinyl-LL-2,6-diaminoheptanedioate + 2-Oxoglutarate <=> N-Succinyl-2-L-amino-6-oxoheptanedioate + L-Glutamate (R04475, EC 2.6.1.17). Catalysed by acetylornithine/N-succinyldiaminopimelate aminotransferase: MJ8_08970.
7) N-Succinyl-LL-2,6-diaminoheptanedioate => LL-2,6-Diaminoheptanedioate. N-Succinyl-LL-2,6-diaminoheptanedioate + H2O <=> Succinate + LL-2,6-Diaminoheptanedioate (R02734, EC 3.5.1.18). Catalysed by succinyl-diaminopimelate desuccinylase: MJ8_01450, MJ8_39970.
8) LL-2,6-Diaminoheptanedioate <=> meso-2,6-Diaminoheptanedioate (R02735, EC 5.1.1.7). Catalysed by diaminopimelate epimerase: MJ8_62680.
9) meso-2,6-Diaminoheptanedioate => L-Lysine. meso-2,6-Diaminoheptanedioate <=> L-Lysine + CO2 (R00451, EC 4.1.1.20). Catalysed by diaminopimelate decarboxylase: MJ8_57150.

## Further reactions
- meso-2,6-Diaminoheptanedioate => UDP-N-acetylmuramoyl-L-alanyl-gamma-D-glutamyl-meso-2,6-diaminopimelate. ATP + UDP-N-acetylmuramoyl-L-alanyl-D-glutamate + meso-2,6-Diaminoheptanedioate <=> ADP + Orthophosphate + UDP-N-acetylmuramoyl-L-alanyl-gamma-D-glutamyl-meso-2,6-diaminopimelate (R02788, EC 6.3.2.13). Catalysed by UDP-N-acetylmuramoyl-L-alanyl-D-glutamate--2,6-diaminopimelate ligase: MJ8_42780.
- UDP-N-acetylmuramoyl-L-alanyl-gamma-D-glutamyl-meso-2,6-diaminopimelate => UDP-N-acetylmuramoyl-L-alanyl-D-glutamyl-6-carboxy-L-lysyl-D-alanyl-D-alanine. ATP + UDP-N-acetylmuramoyl-L-alanyl-gamma-D-glutamyl-meso-2,6-diaminopimelate + D-Alanyl-D-alanine <=> ADP + Orthophosphate + UDP-N-acetylmuramoyl-L-alanyl-D-glutamyl-6-carboxy-L-lysyl-D-alanyl-D-alanine (R04617, EC 6.3.2.10). Catalysed by UDP-N-acetylmuramoyl-tripeptide--D-alanyl-D-alanine ligase: MJ8_11630, MJ8_42770.
- L-Homoserine <=> L-Aspartate 4-semialdehyde. L-Homoserine + NAD+ <=> L-Aspartate 4-semialdehyde + NADH + H+ (R01773, EC 1.1.1.3). Catalysed by homoserine dehydrogenase: MJ8_38420.
- L-Homoserine <=> L-Aspartate 4-semialdehyde. L-Homoserine + NADP+ <=> L-Aspartate 4-semialdehyde + NADPH + H+ (R01775, EC 1.1.1.3). Catalysed by homoserine dehydrogenase: MJ8_38420.

## Modules complete in this genome
- Lysine biosynthesis, succinyl-DAP pathway, aspartate => lysine (M00016)
